Starch and sucrose metabolism in an organism or community that the file does not name
Subsystem of SRR9274826.asm1 (Gibbons-Lab/2021_microbiome_course_data), a genome-scale metabolic model of an organism or community that the file does not name. It holds 13 reactions and 12 genes.
The model file names no subsystems; reactions are grouped by the subsystem or pathway that their identifiers have in BiGG, VMH, KEGG or MetaCyc, so a group may be only a fragment of its pathway.

1. Beta-glucosidase (BGLA), EC 3.2.1.21, 3.2.1.74
   Cellobiose + H2O <-> 2 D-Glucose  (cytosol)
   Genes: k141_45_30 or k141_45_52
   KEGG R00306, R06104; MetaNetX MNXR96241

2. Maltose 6  phosphate glucosidase (MAL6PG), EC 3.2.1.122
   H2O + Maltose 6'-phosphate <-> D-Glucose 6-phosphate + D-Glucose  (cytosol)
   Rhea 20421, 20422; KEGG R00838, R06115; MetaNetX MNXR101336

3. FFSD_2
   H2O + Sucrose 6-phosphate -> Beta-D-fructose + D-Glucose 6-phosphate  (cytosol)
   Genes: k141_26_135

4. Glycogen synthase  ADPGlc   4 units (GLCS3_1)
   4 ADPglucose -> 4 ADP + Glycogen 4 units linear glucan + 4 H+  (cytosol)

5. 1 4 alpha glucan branching enzyme  glyg4n   bglyg4n (GLBRAN3)
   Glycogen 4 units linear glucan -> Branching glycogen 4 units  (cytosol)
   Genes: k141_18_102

6. Glycogen phosphorylase  4 units (GLCP4)
   Branching glycogen 4 units + 4 Phosphate -> 4 D-Glucose 1-phosphate  (cytosol)
   Genes: k141_7_26

7. Glycogen debranching enzyme  bglyg4n   glyg4n (GLDBRAN3)
   Branching glycogen 4 units -> Glycogen 4 units linear glucan  (cytosol)
   Genes: k141_18_119

8. Glycogen phosphorylase  4 units (GLCP3)
   Glycogen 4 units linear glucan + 4 Phosphate -> 4 D-Glucose 1-phosphate  (cytosol)
   Genes: k141_7_26

9. Isoamylase (ISOAML)
   Branching glycogen 4 units + H2O -> Maltotetraose  (cytosol)
   Genes: k141_18_119

10. RXN-12960 (MAK)
   ATP + Maltose <-> ADP + H+ + Alpha-maltose 1-phosphate  (cytosol)
   Genes: k141_46_173

11. Maltosyltransferase  4 units specific (MALTT)
   2 Alpha-maltose 1-phosphate -> Glycogen 4 units linear glucan + 2 Phosphate  (cytosol)
   Genes: k141_46_46

12. Alpha glucosidase (MALT), EC 3.2.1.20
   H2O + Maltose -> 2 D-Glucose  (cytosol)
   Genes: k141_0_3 or k141_0_5 or k141_26_90
   KEGG R00028; MetaNetX MNXR101350

13. MNXR86162 (PEPA)
   Maltose + Phosphate -> H2O + Maltose 6'-phosphate  (cytosol)
   Genes: k141_27_3